One subsystem of Pseudomonas_aeruginosa_X78812_SEED_model (liaochen1988/Source_code_for_Pseudomonas_Metabolomics_Paper), a genome-scale metabolic model of Pseudomonas aeruginosa: 9 reactions and 13 genes.
The model file names no subsystems; reactions are grouped by the subsystem or pathway that their identifiers have in BiGG, VMH, KEGG or MetaCyc, so a group may be only a fragment of its pathway.

1. Serine-phosphoethanolamine ethanolaminephosphohydrolase, EC 3.1.4.13
   H2O + Serine phosphoethanolamine <=> L-Serine + H+ + Phosphoethanolamine  (cytosol_0)
   Genes: fig|287.6638.peg.5294

2. CTP:ethanolamine-phosphate cytidylyltransferase, EC 2.7.7.14
   CTP + Phosphoethanolamine <=> PPi + CDPethanolamine  (cytosol_0)
   Genes: fig|287.6638.peg.5242 or fig|287.6638.peg.987

3. sn-Glycero-3-phosphocholine glycerophosphohydrolase, EC 3.1.4.2, 3.1.4.46
   H2O + Glycerophosphocholine => H+ + Glycerol-3-phosphate + Choline  (cytosol_0)
   Genes: fig|287.6638.peg.2031 or fig|287.6638.peg.5098

4. sn-Glycerol-3-phosphate:NADP+ 2-oxidoreductase, EC 1.1.1.94
   NADP + Glycerol-3-phosphate <=> NADPH + H+ + Glycerone-phosphate  (cytosol_0)
   Genes: fig|287.6638.peg.3547 or fig|287.6638.peg.3547

5. sn-Glycerol-3-phosphate:NAD+ 2-oxidoreductase, EC 1.1.1.8, 1.1.1.94
   NAD + Glycerol-3-phosphate <=> NADH + H+ + Glycerone-phosphate  (cytosol_0)
   Genes: fig|287.6638.peg.3547 or fig|287.6638.peg.3547

6. sn-Glycerol-3-phosphate:(acceptor) 2-oxidoreductase, EC 1.1.5.3, 1.1.99.5
   FAD + H+ + Glycerol-3-phosphate <=> Glycerone-phosphate + FADH2  (cytosol_0)
   Genes: (fig|287.6638.peg.1436 or fig|287.6638.peg.1995) or fig|287.6638.peg.5319

7. Phosphatidylcholine:sterol O-acyltransferase, EC 2.3.1.43
   Sterol + Lecithin <=> 2-Lysolecithin + Steryl ester  (cytosol_0)
   Genes: fig|287.6638.peg.534

8. sn-Glycero-3-phosphoethanolamine glycerophosphohydrolase, EC 3.1.4.2, 3.1.4.46
   H2O + Glycerophosphoethanolamine => H+ + Glycerol-3-phosphate + Aminoethanol  (cytosol_0)
   Genes: fig|287.6638.peg.2031 or fig|287.6638.peg.5098

9. ethanolamine ammonia lyase acetaldehyde forming, EC 4.3.1.7
   Aminoethanol => NH3 + Acetaldehyde  (cytosol_0)
   Genes: fig|287.6638.peg.969 or fig|287.6638.peg.968 or fig|287.6638.peg.2437

Genes: fig|287.6638.peg.969, fig|287.6638.peg.968, fig|287.6638.peg.2437, fig|287.6638.peg.3547, fig|287.6638.peg.5294, fig|287.6638.peg.2031, fig|287.6638.peg.5098, fig|287.6638.peg.534, fig|287.6638.peg.5242, fig|287.6638.peg.987, fig|287.6638.peg.1436, fig|287.6638.peg.1995, fig|287.6638.peg.5319

Subsystem: Glycerophospholipid metabolism